# Phosphotransferase system (PTS) - Cellvibrio sp. PSBB023
KEGG pathway ceb02060
Organism: Cellvibrio sp. PSBB023 (Prokaryotes > Bacteria > other Gammaproteobacteria > Cellvibrio)
Projected from a reference pathway through KEGG orthologs, so not all of it need apply to this organism.
Class: Environmental Information Processing > Membrane transport

The phosphoenolpyruvate (PEP)-dependent phosphotransferase system (PTS) is a major mechanism used by bacteria for uptake of carbohydrates, particularly hexoses, hexitols, and disaccharides, where the source of energy is from PEP. The PTS consists of two general components, enzyme I (EI) and histidine phosphocarrier protein (HPr), and of membrane-bound sugar specific permeases (enzymes II). Each enzyme II (EII) complex consists of one or two hydrophobic integral membrane domains (domains C and D) and two hydrophilic domains (domains A and B). EII complexes may exist as distinct proteins or as a single multidomain protein. The PTS catalyzes the uptake of carbohydrates and their conversion into their respective phosphoesters during transport. There are four successive phosphoryl transfers in the PTS. Initial autophosphorylation of EI, using PEP as a substrate, is followed by transfer of the phosphoryl group from EI to HPr. EIIA catalyzes the self-phosphoryl transfer from HPr after which the phosphoryl group is transferred to histidine or cysteine residues of EIIB. The sugar is transported through the membrane-bound EIIC and is phosphorylated by the appropriate sugar-specific EIIB.

Interactions and regulation (reference wiring, genes placed by orthology):
* Key: -> activation, -| inhibition, => induced expression, =| repressed expression, --- binding, -+- dissociation, ..> indirect effect, -/- lost interaction, ... state change.
* B0D95_16855 [ptsP] -> B0D95_09380 [ptsO] (phosphorylation)
* B0D95_09380 [ptsO] -> B0D95_09370 [ptsN] (phosphorylation)
* Nitrogen is linked to B0D95_09370 [ptsN] (relation type not given)

Genes:
* B0D95_16855: phosphoenolpyruvate--protein phosphotransferase [K08484; EC 2.7.3.9]
* B0D95_09380: phosphocarrier protein HPr [K08485]
* B0D95_09370: PTS IIA-like nitrogen-regulatory protein PtsN [K02806; EC 2.7.1.-]
